1349.244 (emmamglass/Bacterial_Pathogens_GENRE_Database): Galactose metabolism
Organism: Streptococcus uberis
17 reactions and 34 genes.
The model file names no subsystems; reactions are grouped by the subsystem or pathway that their identifiers have in BiGG, VMH, KEGG or MetaCyc, so a group may be only a fragment of its pathway.
Identifiers like sga:GALLO_1048 are KEGG genes, often of other species, which seem to stand in for this genome's matching genes.

- beta-Lactose + Protein N-pros-phosphohistidine ⇌ Lactose-6-phosphate + Protein histidine in the cytosol. Protein-N(pai)-phosphohistidine:sugar N(pai)-phosphotransferase (EC 2.7.1.69), encoded by sga:GALLO_1048 or erm:EYR00_14535 or leq:BCB68_02660 or sez:Sez_0459 or str:Sterm_3458 or sie:SCIM_1142 or sub:SUB1451.
- H2O + Lactose-6-phosphate ⇌ 6-Phospho-D-galactose + beta-D-Glucose in the cytosol. Lactose 6-phosphate 6-phosphogalactohydrolase (EC 3.2.1.85), encoded by sub:SUB1448.
- 6-Phospho-D-galactose ⇌ D-Tagatose 6-phosphate in the cytosol. D-Galactose 6-phosphate ketol-isomerase (EC 5.3.1.26), encoded by sub:SUB1457 or sub:SUB1456.
- D-Tagatose 6-phosphate + CTP ⇌ CDP + D-Tagatose 1,6-biphosphate + H+ in the cytosol. CTP:D-Tagatose 6-phosphate 1-phosphotransferase (EC 2.7.1.11), encoded by sub:SUB1001.
- ITP + D-Tagatose 6-phosphate ⇌ IDP + H+ + D-Tagatose 1,6-biphosphate in the cytosol. ITP:D-Tagatose 6-phosphate 1-phosphotransferase (EC 2.7.1.11), encoded by sub:SUB1001.
- UTP + D-Tagatose 6-phosphate ⇌ UDP + H+ + D-Tagatose 1,6-biphosphate in the cytosol. UTP:D-Tagatose 6-phosphate 1-phosphotransferase (EC 2.7.1.11), encoded by sub:SUB1001.
- ATP + D-Tagatose 6-phosphate ⇌ ADP + H+ + D-Tagatose 1,6-biphosphate in the cytosol. ATP:D-tagatose-6-phosphate 1-phosphotransferase (EC 2.7.1.11, 2.7.1.144, 2.7.1.56), encoded by sub:SUB1001 or sub:SUB1455.
- D-Tagatose 1,6-biphosphate ⇌ Glycerone-phosphate + Glyceraldehyde3-phosphate in the cytosol. D-Tagatose 1,6-Bisphosphate D-Glyceraldehyde-3-Phosphate-Lyase (Glycerone-Phosphate-Forming) (EC 4.1.2.40), encoded by sub:SUB0040 or sus:Acid_1436 or sub:SUB1454.
- N-Acetyl-beta-D-galactosamine + Protein N-pros-phosphohistidine ⇌ N-Acetyl-D-galactosamine 6-phosphate + Protein histidine in the cytosol. Protein-N(pai)-phosphohistidine:N-Acetyl-D-galactosamine N(pai)-phosphotransferase (EC 2.7.1.69), encoded by sub:SUB0185.
- D-Chondrosamine + Protein N-pros-phosphohistidine ⇌ D-Galactosamine 6-phosphate + Protein histidine in the cytosol. Protein-N(Pai)-Phosphohistidine:D-Galactosamine N(Pai)-Phosphotransferase (EC 2.7.1.69), encoded by sub:SUB0185.
- Dulcose + Protein N-pros-phosphohistidine ⇌ Galactitol 1-phosphate + Protein histidine in the cytosol. Protein-N(pai)-phosphohistidine:sugar N(pai)-phosphotransferase (EC 2.7.1.69), encoded by lmt:LMRG_01248 or sds:SDEG_0305 or has:Halsa_0653 or sds:SDEG_0307 or laca:LAC1533_1953 or twi:Thewi_0189 or siz:SI82_01165.
- UDP-glucose ⇌ UDP-galactose in the cytosol. 4-epimerase (EC 5.1.3.2), encoded by sik:K710_0296 or sub:SUB1037.
- D-Galactose 1-phosphate + UDP-glucose ⇌ UDP-galactose + Glucose-1-phosphate in the cytosol. UDPglucose:alpha-D-galactose-1-phosphate uridylyltransferase (EC 2.7.7.12), encoded by efa:EF2782.
- Stachyose + H2O ⇌ Manninotriose + D-Fructose in the cytosol. Stachyose Fructohydrolase (EC 3.2.1.26), encoded by sub:SUB1544 or sub:SUB0307.
- H2O + Sucrose ⇌ D-Fructose + ALPHA-D-GLUCOSE in the cytosol. Sucrose Alpha-Glucohydrolase (EC 3.2.1.10, 3.2.1.20, 3.2.1.26), encoded by sub:SUB1544 or lan:Lacal_0669 or sub:SUB0307 or laci:CW733_16145 or cbe:Cbei_0735.
- Melitose + H2O ⇌ Melibiose + D-Fructose in the cytosol. Raffinose Fructohydrolase (EC 3.2.1.26), encoded by sub:SUB1544 or sub:SUB0307.
- H2O → beta D-Galactose in the cytosol. Galactan Galactohydrolase (EC 3.2.1.145, 3.2.1.23), encoded by arh:AHiyo8_44430 or bsca:BBSC_0689 or sub:SUB0042.

Genes: sga:GALLO_1048, erm:EYR00_14535, leq:BCB68_02660, sez:Sez_0459, str:Sterm_3458, sie:SCIM_1142, sub:SUB1451, sub:SUB0185, lmt:LMRG_01248, sds:SDEG_0305, has:Halsa_0653, sds:SDEG_0307, laca:LAC1533_1953, twi:Thewi_0189, siz:SI82_01165, sik:K710_0296, sub:SUB1037, sub:SUB1448, sub:SUB1001, sub:SUB1455, sub:SUB1457, sub:SUB1456, sub:SUB1544, sub:SUB0307, lan:Lacal_0669, laci:CW733_16145, cbe:Cbei_0735, sub:SUB0040, sus:Acid_1436, sub:SUB1454, arh:AHiyo8_44430, bsca:BBSC_0689, sub:SUB0042, efa:EF2782